Pathway: Biosynthesis of nucleotide sugars - Aquirufa nivalisilvae
KEGG pathway psez01250
Organism: Aquirufa nivalisilvae (Prokaryotes > Bacteria > Bacteroidota > Aquirufa)
The steps and any description are KEGG's general ones. This genome's genes are matched to them by orthology.
Class: Pathway map

ADP-LDmanHep biosynthesis, sedoheptulose-7P => ADP-LDmanHep (module M00064, complete in this genome)
(1) Sedoheptulose 7-phosphate <=> D-glycero-beta-D-manno-Heptose 7-phosphate (R05645, EC 5.3.1.28). Catalysed by D-sedoheptulose 7-phosphate isomerase: gmhA (HME7025_00605).
(2) D-glycero-beta-D-manno-Heptose 7-phosphate => D-glycero-beta-D-manno-Heptose 1,7-bisphosphate. ATP + D-glycero-beta-D-manno-Heptose 7-phosphate <=> ADP + D-glycero-beta-D-manno-Heptose 1,7-bisphosphate (R05646, EC 2.7.1.167). Catalysed by D-glycero-beta-D-manno-heptose-7-phosphate kinase: HME7025_02217.
(3) D-glycero-beta-D-manno-Heptose 1,7-bisphosphate => D-glycero-beta-D-manno-Heptose 1-phosphate. D-glycero-beta-D-manno-Heptose 1,7-bisphosphate + H2O <=> D-glycero-beta-D-manno-Heptose 1-phosphate + Orthophosphate (R05647, EC 3.1.3.82). Catalysed by D-glycero-D-manno-heptose 1,7-bisphosphate phosphatase: gmhB (HME7025_00118).
(4) D-glycero-beta-D-manno-Heptose 1-phosphate => ADP-D-glycero-beta-D-manno-heptose. ATP + D-glycero-beta-D-manno-Heptose 1-phosphate <=> Diphosphate + ADP-D-glycero-beta-D-manno-heptose (R05644, EC 2.7.7.70). Catalysed by D-glycero-beta-D-manno-heptose 1-phosphate adenylyltransferase: gmhC (HME7025_00875).
(5) ADP-D-glycero-beta-D-manno-heptose <=> ADP-L-glycero-beta-D-manno-heptose (R05176, EC 5.1.3.20). Catalysed by ADP-L-glycero-D-manno-heptose 6-epimerase: gmhD (HME7025_01348).

CMP-KDO biosynthesis, ribulose-5P => CMP-KDO (module M00063, complete in this genome)
(1) D-Ribulose 5-phosphate => D-Arabinose 5-phosphate. D-Arabinose 5-phosphate <=> D-Ribulose 5-phosphate (R01530, EC 5.3.1.13). Catalysed by arabinose-5-phosphate isomerase: kdsD (HME7025_02382).
(2) D-Arabinose 5-phosphate => 3-Deoxy-D-manno-octulosonate 8-phosphate. 3-Deoxy-D-manno-octulosonate 8-phosphate + Orthophosphate <=> Phosphoenolpyruvate + D-Arabinose 5-phosphate + H2O (R03254, EC 2.5.1.55). Catalysed by 2-dehydro-3-deoxyphosphooctonate aldolase (KDO 8-P synthase): kdsA (HME7025_00887).
(3) 3-Deoxy-D-manno-octulosonate 8-phosphate => 3-Deoxy-D-manno-octulosonate. 3-Deoxy-D-manno-octulosonate 8-phosphate + H2O <=> 3-Deoxy-D-manno-octulosonate + Orthophosphate (R03350, EC 3.1.3.45). Catalysed by 3-deoxy-D-manno-octulosonate 8-phosphate phosphatase (KDO 8-P phosphatase): kdsC (HME7025_00046).
(4) 3-Deoxy-D-manno-octulosonate => CMP-3-deoxy-D-manno-octulosonate. CTP + 3-Deoxy-D-manno-octulosonate <=> Diphosphate + CMP-3-deoxy-D-manno-octulosonate (R03351, EC 2.7.7.38). Catalysed by 3-deoxy-manno-octulosonate cytidylyltransferase (CMP-KDO synthetase): neuA (HME7025_01721).

dTDP-L-Rha biosynthesis, Glc-1P => dTDP-L-Rha (module M00793, complete in this genome)
(1) D-Glucose 1-phosphate => dTDP-glucose. dTTP + D-Glucose 1-phosphate <=> Diphosphate + dTDP-glucose (R02328, EC 2.7.7.24). Catalysed by glucose-1-phosphate thymidylyltransferase: rfbA (HME7025_01632), glgC (HME7025_01977).
(2) dTDP-glucose => dTDP-4-oxo-6-deoxy-D-glucose. dTDP-glucose <=> dTDP-4-oxo-6-deoxy-D-glucose + H2O (R06513, EC 4.2.1.46). Catalysed by dTDP-glucose 4,6-dehydratase: HME7025_01631, uxs1 (HME7025_01709).
(3) dTDP-4-oxo-6-deoxy-D-glucose <=> dTDP-4-dehydro-beta-L-rhamnose (R06514, EC 5.1.3.13). Catalysed by dTDP-4-dehydrorhamnose 3,5-epimerase: rfbC (HME7025_00014), HME7025_01658.
(4) dTDP-4-dehydro-beta-L-rhamnose => dTDP-L-rhamnose. dTDP-L-rhamnose + NADP+ <=> dTDP-4-dehydro-beta-L-rhamnose + NADPH + H+ (R02777, EC 1.1.1.133). Catalysed by dTDP-4-dehydrorhamnose reductase: rfbD (HME7025_02038).

GDP-Man biosynthesis, Fru-6P => GDP-Man (module M01000, complete in this genome)
(1) D-Fructose 6-phosphate <=> D-Mannose 6-phosphate. D-Mannose 6-phosphate <=> D-Fructose 6-phosphate (R00772, EC 5.3.1.8). Catalysed by mannose-6-phosphate isomerase: manC (HME7025_00218).
(2) D-Mannose 6-phosphate <=> D-Mannose 1-phosphate (R01818, EC 5.4.2.8). Catalysed by phosphomannomutase: manB (HME7025_00918).
(3) D-Mannose 1-phosphate => GDP-mannose. GTP + D-Mannose 1-phosphate <=> Diphosphate + GDP-mannose (R00885, EC 2.7.7.13). Catalysed by mannose-1-phosphate guanylyltransferase: HME7025_00436.

GDP-L-Fuc biosynthesis, GDP-Man => GDP-L-Fuc (module M01016, complete in this genome)
(1) GDP-mannose => GDP-4-dehydro-6-deoxy-D-mannose. GDP-mannose <=> GDP-4-dehydro-6-deoxy-D-mannose + H2O (R00888, EC 4.2.1.47). Catalysed by GDPmannose 4,6-dehydratase: gmdS (HME7025_00029).
(2) GDP-4-dehydro-6-deoxy-D-mannose => GDP-L-fucose. GDP-L-fucose + NADP+ <=> GDP-4-dehydro-6-deoxy-D-mannose + NADPH + H+ (R05692, EC 1.1.1.271). Catalysed by GDP-L-fucose synthase: HME7025_02374.

UDP-GlcA/GalA biosynthesis, UDP-Glc => UDP-GlcA => UDP-GalA (module M00999, complete in this genome)
(1) UDP-glucose => UDP-glucuronate. UDP-glucose + H2O + 2 NAD+ <=> UDP-glucuronate + 2 NADH + 2 H+ (R00286, EC 1.1.1.22). Catalysed by UDPglucose 6-dehydrogenase: ugdH (HME7025_01708).
(2) UDP-glucuronate <=> UDP-D-galacturonate (R01385, EC 5.1.3.6). Catalysed by UDP-glucuronate 4-epimerase: HME7025_02511.

UDP-Galf biosynthesis, UDP-Glc => UDP-Galf (module M01004, complete in this genome)
(1) UDP-glucose <=> UDP-alpha-D-galactose (R00291, EC 5.1.3.2). Catalysed by UDP-glucose 4-epimerase: galE (HME7025_00666), HME7025_01630.
(2) UDP-alpha-D-galactose <=> UDP-alpha-D-galactofuranose (R00505, EC 5.4.99.9). Catalysed by UDP-galactopyranose mutase: HME7025_01446.

UDP-MurNAc biosynthesis, Fru-6P => UDP-MurNAc (module M00995, partly present)
(1) D-Fructose 6-phosphate => D-Glucosamine 6-phosphate. L-Glutamine + D-Fructose 6-phosphate <=> L-Glutamate + D-Glucosamine 6-phosphate (R00768, EC 2.6.1.16). Catalysed by glutamine---fructose-6-phosphate transaminase (isomerizing): glmS (HME7025_02126).
(2) D-Glucosamine 6-phosphate => alpha-D-Glucosamine 1-phosphate. Reaction R02060. No gene is listed for this step.
(3) alpha-D-Glucosamine 1-phosphate => N-Acetyl-alpha-D-glucosamine 1-phosphate. Reaction R05332. No gene is listed for this step.
(4) N-Acetyl-alpha-D-glucosamine 1-phosphate => UDP-N-acetyl-alpha-D-glucosamine. Reaction R00416. No gene is listed for this step.
(5) UDP-N-acetyl-alpha-D-glucosamine => UDP-N-acetyl-3-(1-carboxyvinyl)-D-glucosamine. Phosphoenolpyruvate + UDP-N-acetyl-alpha-D-glucosamine <=> UDP-N-acetyl-3-(1-carboxyvinyl)-D-glucosamine + Orthophosphate (R00660, EC 2.5.1.7). Catalysed by UDP-N-acetylglucosamine 1-carboxyvinyltransferase: murA (HME7025_01829).
(6) UDP-N-acetyl-3-(1-carboxyvinyl)-D-glucosamine => UDP-N-acetylmuramate. UDP-N-acetylmuramate + NAD+ <=> UDP-N-acetyl-3-(1-carboxyvinyl)-D-glucosamine + NADH + H+ (R03191, EC 1.3.1.98). Catalysed by UDP-N-acetylmuramate dehydrogenase: murB (HME7025_00886). Alternatively: UDP-N-acetylmuramate + NADP+ <=> UDP-N-acetyl-3-(1-carboxyvinyl)-D-glucosamine + NADPH + H+ (R03192, EC 1.3.1.98). Catalysed by UDP-N-acetylmuramate dehydrogenase: murB.

UDP-Glc biosynthesis, Glc => UDP-Glc (module M00549, partly present)
(1) alpha-D-Glucose => alpha-D-Glucose 6-phosphate. ATP + alpha-D-Glucose <=> ADP + alpha-D-Glucose 6-phosphate (R01786, EC 2.7.1.2). Catalysed by glucokinase: HME7025_00893.
(2) alpha-D-Glucose 6-phosphate => D-Glucose 1-phosphate. D-Glucose 1-phosphate <=> alpha-D-Glucose 6-phosphate (R00959, EC 5.4.2.2). Catalysed by phosphoglucomutase: HME7025_00703.
(3) D-Glucose 1-phosphate => UDP-glucose. Reaction R00289. No gene is listed for this step.

GDP-DDmanHep biosynthesis, sedoheptulose-7P => GDP-DDmanHep (module M01028, partly present)
(1) Sedoheptulose 7-phosphate <=> D-glycero-alpha-D-manno-Heptose 7-phosphate (R09769, EC 5.3.1.28). Catalysed by D-sedoheptulose 7-phosphate isomerase: gmhA.
(2) D-glycero-alpha-D-manno-Heptose 7-phosphate => D-glycero-alpha-D-manno-Heptose 1,7-bisphosphate. Reaction R09770. No gene is listed for this step.
(3) D-glycero-alpha-D-manno-Heptose 1,7-bisphosphate => D-glycero-alpha-D-manno-Heptose 1-phosphate. D-glycero-alpha-D-manno-Heptose 1,7-bisphosphate + H2O <=> D-glycero-alpha-D-manno-Heptose 1-phosphate + Orthophosphate (R09771, EC 3.1.3.83). Catalysed by D-glycero-D-manno-heptose 1,7-bisphosphate phosphatase: gmhB.
(4) D-glycero-alpha-D-manno-Heptose 1-phosphate => GDP-D-glycero-alpha-D-manno-heptose. Reaction R09772. No gene is listed for this step.

UDP-GalNAcA biosynthesis, UDP-GlcNAc => UDP-GalNAcA (module M01036, partly present)
(1) UDP-N-acetyl-alpha-D-glucosamine => UDP-N-acetyl-2-amino-2-deoxy-D-glucuronate. UDP-N-acetyl-alpha-D-glucosamine + 2 NAD+ + H2O <=> UDP-N-acetyl-2-amino-2-deoxy-D-glucuronate + 2 NADH + 2 H+ (R00421, EC 1.1.1.136). Catalysed by UDP-N-acetyl-D-glucosamine/UDP-N-acetyl-D-galactosamine dehydrogenase: wbpO (HME7025_02512).
(2) UDP-N-acetyl-2-amino-2-deoxy-D-glucuronate <=> UDP-N-acetyl-D-galactosaminuronic acid. Reaction R08706. No gene is listed for this step.
(3) From the substrate of step 1: UDP-N-acetyl-alpha-D-glucosamine <=> UDP-N-acetyl-D-galactosamine. Reaction R00418. No gene is listed for this step.
(4) UDP-N-acetyl-D-galactosamine => UDP-N-acetyl-D-galactosaminuronic acid. UDP-N-acetyl-D-galactosamine + 2 NAD+ + H2O <=> UDP-N-acetyl-D-galactosaminuronic acid + 2 NADH + 2 H+ (R06894, EC 1.1.1.-). Catalysed by UDP-N-acetyl-D-glucosamine/UDP-N-acetyl-D-galactosamine dehydrogenase: wbpO.

Further reactions
- UDP-N-acetyl-alpha-D-glucosamine => UDP-2-acetamido-2,6-dideoxy-beta-L-arabino-hexos-4-ulose. UDP-N-acetyl-alpha-D-glucosamine <=> UDP-2-acetamido-2,6-dideoxy-beta-L-arabino-hexos-4-ulose + H2O (R09697, EC 4.2.1.115). Catalysed by UDP-N-acetylglucosamine 4,6-dehydratase: wbpP (HME7025_02510).
- 2,4-Bis(acetamido)-2,4,6-trideoxy-beta-L-altropyranose => Pseudaminic acid. 2,4-Bis(acetamido)-2,4,6-trideoxy-beta-L-altropyranose + Phosphoenolpyruvate + H2O <=> Pseudaminic acid + Orthophosphate (R09841, EC 2.5.1.97). Catalysed by pseudaminic acid synthase: pseI (HME7025_02498).
- CDP-3,6-dideoxy-D-glucose <=> CDP-3,6-dideoxy-D-mannose (R04266, EC 5.1.3.10). Catalysed by CDP-paratose 2-epimerase: rfbB (HME7025_00129), rfbE (HME7025_00130).
- 1,6-Anhydro-N-acetyl-beta-muramate => N-Acetylmuramic acid 6-phosphate. ATP + 1,6-Anhydro-N-acetyl-beta-muramate + H2O <=> ADP + N-Acetylmuramic acid 6-phosphate (R12755, EC 2.7.1.170). Catalysed by anhydro-N-acetylmuramic acid kinase: anmK (HME7025_02072).
- myo-Inositol => D-Glucuronate. myo-Inositol + Oxygen <=> D-Glucuronate + H2O (R01184, EC 1.13.99.1). Catalysed by inositol oxygenase: mioX (HME7025_00544).
- alpha-D-Galactose => alpha-D-Galactose 1-phosphate. ATP + alpha-D-Galactose <=> ADP + alpha-D-Galactose 1-phosphate (R01092, EC 2.7.1.6). Catalysed by galactokinase: galK (HME7025_01978).
- UDP-N-acetyl-alpha-D-glucosamine <=> UDP-N-acetyl-D-mannosamine (R00420, EC 5.1.3.14). Catalysed by UDP-N-acetylglucosamine 2-epimerase (non-hydrolysing): wecB (HME7025_00662), HME7025_02483.
- alpha-D-Glucose 6-phosphate <=> D-Fructose 6-phosphate (R13199, EC 5.3.1.9). Catalysed by glucose-6-phosphate isomerase: HME7025_01369.
- D-Fructose => D-Fructose 6-phosphate. ATP + D-Fructose <=> ADP + D-Fructose 6-phosphate (R00760, EC 2.7.1.4). Catalysed by fructokinase: nagK (HME7025_01019), scrK (HME7025_01966).

Modules complete in this genome
- CMP-KDO biosynthesis, ribulose-5P => CMP-KDO (M00063)
- ADP-LDmanHep biosynthesis, sedoheptulose-7P => ADP-LDmanHep (M00064)
- dTDP-L-Rha biosynthesis, Glc-1P => dTDP-L-Rha (M00793)
- GDP-L-Fuc biosynthesis, GDP-Man => GDP-L-Fuc (M01016)
- UDP-GlcA/GalA biosynthesis, UDP-Glc => UDP-GlcA => UDP-GalA (M00999)
- UDP-Galf biosynthesis, UDP-Glc => UDP-Galf (M01004)
- GDP-Man biosynthesis, Fru-6P => GDP-Man (M01000)
